# Cardiolipin Biosynthesis CL(i-13:0/i-13:0/23:0/24:0) (SMP0382608)

Organism: Homo sapiens
Category: Metabolite Pathway / Metabolic

## Summary
Cardiolipin (CL) is an important component of the inner mitochondrial membrane where it constitutes about 20% of the total lipid composition. It is essential for the optimal function of numerous enzymes that are involved in mitochondrial energy metabolism (Wikipedia). Cardiolipin biosynthesis occurs mainly in the mitochondria, but there also exists an alternative synthesis route for CDP-diacylglycerol that takes place in the endoplasmic reticulum. This second route may supplement this pathway. All membrane-localized enzymes are coloured dark green in the image. First, dihydroxyacetone phosphate (or glycerone phosphate) from glycolysis is used by the cytosolic enzyme glycerol-3-phosphate dehydrogenase [NAD(+)] to synthesize sn-glycerol 3-phosphate. Second, the mitochondrial outer membrane enzyme glycerol-3-phosphate acyltransferase esterifies an acyl-group to the sn-1 position of sn-glycerol 3-phosphate to form 1-acyl-sn-glycerol 3-phosphate (lysophosphatidic acid or LPA). Third, the enzyme 1-acyl-sn-glycerol-3-phosphate acyltransferase converts LPA into phosphatidic acid (PA or 1,2-diacyl-sn-glycerol 3-phosphate) by esterifying an acyl-group to the sn-2 position of the glycerol backbone. PA is then transferred to the inner mitochondrial membrane to continue cardiolipin synthesis. Fourth, magnesium-dependent phosphatidate cytidylyltransferase catalyzes the conversion of PA into CDP-diacylglycerol. Fifth, CDP-diacylglycerol--glycerol-3-phosphate 3-phosphatidyltransferase synthesizes phosphatidylglycerophosphate (PGP). Sixth, phosphatidylglycerophosphatase and protein-tyrosine phosphatase dephosphorylates PGP to form phosphatidylglycerol (PG). Last, cardiolipin synthase catalyzes the synthesis of cardiolipin by transferring a phosphatidyl group from a second CDP-diacylglycerol to PG. It requires a divalent metal cation cofactor.

## Reactions among these elements
1. Dihydroxyacetone phosphate + NADH => Glycerol 3-phosphate + NAD; catalysed by Glycerol-3-phosphate dehydrogenase [NAD(+)], cytoplasmic (GPD1)
2. Isotridecanoyl-CoA + Glycerol 3-phosphate => Coenzyme A + LysoPA(i-13:0/0:0); catalysed by Glycerol-3-phosphate acyltransferase (GPAM)
3. LysoPA(i-13:0/0:0) + Isotridecanoyl-CoA => PA(i-13:0/i-13:0) + Coenzyme A; catalysed by 1-Acyl-sn-glycerol-3-phosphate acyltransferase epsilon (AGPAT5)
4. Cytidine triphosphate + PA(i-13:0/i-13:0) => Pyrophosphate + CDP-DG(i-13:0/i-13:0); catalysed by Phosphatidate cytidylyltransferase 2 (CDS2)
5. CDP-DG(i-13:0/i-13:0) + Glycerol 3-phosphate => PGP(i-13:0/i-13:0) + Cytidine monophosphate; catalysed by CDP-diacylglycerol--glycerol-3-phosphate 3-phosphatidyltransferase, mitochondrial (PGS1)

## Proteins
Glycerol-3-phosphate dehydrogenase [NAD(+)], cytoplasmic (GPD1, P21695); 1-Acyl-sn-glycerol-3-phosphate acyltransferase epsilon (AGPAT5, Q9NUQ2); Phosphatidate cytidylyltransferase 2 (CDS2, O95674); CDP-diacylglycerol--glycerol-3-phosphate 3-phosphatidyltransferase, mitochondrial (PGS1, Q32NB8); Phosphatidylglycerophosphatase and protein-tyrosine phosphatase 1 (PTPMT1, Q8WUK0); Cardiolipin synthase (CRLS1, Q9UJA2); Glycerol-3-phosphate acyltransferase

## Genes in the diagram
GPAM

## Metabolites
CDP-DG(i-13:0/i-13:0); Coenzyme A; Cytidine monophosphate; Cytidine triphosphate; Dihydroxyacetone phosphate; Glycerol 3-phosphate; Hydrogen Ion; Isotridecanoyl-CoA; LysoPA(i-13:0/0:0); NAD; NADH; PA(i-13:0/i-13:0); PG(16:0/16:0); PGP(i-13:0/i-13:0); Phosphate; Pyrophosphate; Water

## References
PMID 16678169, PMID 21173190, PMID 22409430, PMID 16460752, PMID 24549054, PMID 7772607, PMID 14702039, PMID 17974005